Metabolic pathways - Macrobrachium rosenbergii (giant freshwater prawn) (part 2 of 10)
KEGG pathway mrj01100
Organism: Macrobrachium rosenbergii (giant freshwater prawn) (Eukaryotes > Animals > other Arthropods > Crustaceans)
Projected from a reference pathway through KEGG orthologs, so not all of it need apply to this organism.
Only part of this genome's gene assignments is listed here.

O-glycan biosynthesis, mannose type (core M3) (module M00872, complete in this genome):
Step 4: O-mannose core M3 <=> Phospho-core M3. O-mannose core M3 + ATP <=> Phospho-core M3 + ADP (R12293, EC 2.7.1.183). Catalysed by glycoprotein-mannosyl O6-kinase: 136855593.
Step 5: New starting compound: CTP + D-Ribitol 5-phosphate <=> CDP-ribitol. CTP + D-Ribitol 5-phosphate <=> Diphosphate + CDP-ribitol (R02921, EC 2.7.7.40). Catalysed by D-ribitol-5-phosphate cytidylyltransferase: 136854618.
Step 6: CDP-ribitol + Phospho-core M3 <=> (GalNAc)1 (GlcNAc)1 (Man)1 (Rib-ol)1 (P)2 (Ser/Thr)1. Phospho-core M3 + CDP-ribitol <=> G13093 + CMP (R12294, EC 2.7.8.-). Catalysed by fukutin: 136849988.
Step 7: (GalNAc)1 (GlcNAc)1 (Man)1 (Rib-ol)1 (P)2 (Ser/Thr)1 <=> (GalNAc)1 (GlcNAc)1 (Man)1 (Rib-ol)2 (P)3 (Ser/Thr)1. G13093 + CDP-ribitol <=> G13094 + CMP (R12295, EC 2.7.8.-). Catalysed by fukutin-related protein: 136842475.
Step 8: (GalNAc)1 (GlcNAc)1 (Man)1 (Rib-ol)2 (P)3 (Ser/Thr)1 <=> (GalNAc)1 (GlcNAc)1 (Man)1 (Rib-ol)2 (Xyl)1 (P)3 (Ser/Thr)1. UDP-D-xylose + G13094 <=> UDP + G13095 (R12244, EC 2.4.2.61). Catalysed by alpha-dystroglycan beta1,4-xylosyltransferase: 136845536.
Step 9: (GalNAc)1 (GlcNAc)1 (Man)1 (Rib-ol)2 (Xyl)1 (P)3 (Ser/Thr)1 <=> (GalNAc)1 (GlcA)1 (GlcNAc)1 (Man)1 (Rib-ol)2 (Xyl)1 (P)3 (Ser/Thr)1. G13095 + UDP-D-glucuronate <=> G13096 + UDP (R12296, EC 2.4.1.-). Catalysed by beta-1,4-glucuronyltransferase 1: 136842937.
Step 10: (GalNAc)1 (GlcA)1 (GlcNAc)1 (Man)1 (Rib-ol)2 (Xyl)1 (P)3 (Ser/Thr)1 <=> (GalNAc)1 (GlcA)1 (GlcNAc)1 (Man)1 (Rib-ol)2 (Xyl)2 (P)3 (Ser/Thr)1. G13096 + UDP-D-xylose <=> G13097 + UDP (R12297, EC 2.4.2.-). Catalysed by glycosyltransferase-like protein LARGE: 136830134.
Step 11: (GalNAc)1 (GlcA)1 (GlcNAc)1 (Man)1 (Rib-ol)2 (Xyl)2 (P)3 (Ser/Thr)1 <=> (GalNAc)1 (GlcA)2 (GlcNAc)1 (Man)1 (Rib-ol)2 (Xyl)2 (P)3 (Ser/Thr)1. G13097 + UDP-D-glucuronate <=> G13098 + UDP (R12298, EC 2.4.1.-). Catalysed by glycosyltransferase-like protein LARGE: 136830134.

De novo purine biosynthesis, PRPP + glutamine => IMP (module M00048, complete in this genome):
Step 1: 5-Phospho-alpha-D-ribose 1-diphosphate + L-Glutamine <=> 5-Phosphoribosylamine. 5-Phosphoribosylamine + Diphosphate + L-Glutamate <=> L-Glutamine + 5-Phospho-alpha-D-ribose 1-diphosphate + H2O (R01072, EC 2.4.2.14). Catalysed by amidophosphoribosyltransferase: 136827981.
Step 2: 5-Phosphoribosylamine <=> 5'-Phosphoribosylglycinamide. ATP + 5-Phosphoribosylamine + Glycine <=> ADP + Orthophosphate + 5'-Phosphoribosylglycinamide (R04144, EC 6.3.4.13). Catalysed by phosphoribosylamine--glycine ligase / phosphoribosylglycinamide formyltransferase / phosphoribosylformylglycinamidine cyclo-ligase: Gart (136853189).
Step 3: 5'-Phosphoribosylglycinamide <=> 5'-Phosphoribosyl-N-formylglycinamide. 10-Formyltetrahydrofolate + 5'-Phosphoribosylglycinamide <=> Tetrahydrofolate + 5'-Phosphoribosyl-N-formylglycinamide (R04325, EC 2.1.2.2). Catalysed by phosphoribosylamine--glycine ligase / phosphoribosylglycinamide formyltransferase / phosphoribosylformylglycinamidine cyclo-ligase: Gart.
Step 4: 5'-Phosphoribosyl-N-formylglycinamide <=> 2-(Formamido)-N1-(5'-phosphoribosyl)acetamidine. ATP + 5'-Phosphoribosyl-N-formylglycinamide + L-Glutamine + H2O <=> ADP + Orthophosphate + 2-(Formamido)-N1-(5'-phosphoribosyl)acetamidine + L-Glutamate (R04463, EC 6.3.5.3). Catalysed by phosphoribosylformylglycinamidine synthase: Pfas (136838869).
Step 5: 2-(Formamido)-N1-(5'-phosphoribosyl)acetamidine <=> Aminoimidazole ribotide. ATP + 2-(Formamido)-N1-(5'-phosphoribosyl)acetamidine <=> ADP + Orthophosphate + Aminoimidazole ribotide (R04208, EC 6.3.3.1). Catalysed by phosphoribosylamine--glycine ligase / phosphoribosylglycinamide formyltransferase / phosphoribosylformylglycinamidine cyclo-ligase: Gart.
Step 6: Aminoimidazole ribotide <=> 5-Carboxyamino-1-(5-phospho-D-ribosyl)imidazole. Reaction R07404.
Step 7: 5-Carboxyamino-1-(5-phospho-D-ribosyl)imidazole <=> 1-(5-Phospho-D-ribosyl)-5-amino-4-imidazolecarboxylate. Reaction R07405.
* Alternative to steps 6-7: Aminoimidazole ribotide <=> 1-(5-Phospho-D-ribosyl)-5-amino-4-imidazolecarboxylate. 1-(5-Phospho-D-ribosyl)-5-amino-4-imidazolecarboxylate <=> Aminoimidazole ribotide + CO2 (R04209, EC 4.1.1.21). Catalysed by phosphoribosylaminoimidazole carboxylase / phosphoribosylaminoimidazole-succinocarboxamide synthase: Paics (136827980).
Step 8: 1-(5-Phospho-D-ribosyl)-5-amino-4-imidazolecarboxylate <=> 1-(5'-Phosphoribosyl)-5-amino-4-(N-succinocarboxamide)-imidazole. ATP + 1-(5-Phospho-D-ribosyl)-5-amino-4-imidazolecarboxylate + L-Aspartate <=> ADP + Orthophosphate + 1-(5'-Phosphoribosyl)-5-amino-4-(N-succinocarboxamide)-imidazole (R04591, EC 6.3.2.6). Catalysed by phosphoribosylaminoimidazole carboxylase / phosphoribosylaminoimidazole-succinocarboxamide synthase: Paics.
Step 9: 1-(5'-Phosphoribosyl)-5-amino-4-(N-succinocarboxamide)-imidazole <=> 1-(5'-Phosphoribosyl)-5-amino-4-imidazolecarboxamide. 1-(5'-Phosphoribosyl)-5-amino-4-(N-succinocarboxamide)-imidazole <=> Fumarate + 1-(5'-Phosphoribosyl)-5-amino-4-imidazolecarboxamide (R04559, EC 4.3.2.2). Catalysed by adenylosuccinate lyase: Adsl (136835074).
Step 10: 1-(5'-Phosphoribosyl)-5-amino-4-imidazolecarboxamide <=> 1-(5'-Phosphoribosyl)-5-formamido-4-imidazolecarboxamide. 10-Formyltetrahydrofolate + 1-(5'-Phosphoribosyl)-5-amino-4-imidazolecarboxamide <=> Tetrahydrofolate + 1-(5'-Phosphoribosyl)-5-formamido-4-imidazolecarboxamide (R04560, EC 2.1.2.3). Catalysed by phosphoribosylaminoimidazolecarboxamide formyltransferase / IMP cyclohydrolase: 136850511.
Step 11: 1-(5'-Phosphoribosyl)-5-formamido-4-imidazolecarboxamide <=> IMP. IMP + H2O <=> 1-(5'-Phosphoribosyl)-5-formamido-4-imidazolecarboxamide (R01127, EC 3.5.4.10). Catalysed by phosphoribosylaminoimidazolecarboxamide formyltransferase / IMP cyclohydrolase: 136850511.

Lysine degradation, lysine => saccharopine => acetoacetyl-CoA (module M00032, complete in this genome):
Step 1: L-Lysine <=> N6-(L-1,3-Dicarboxypropyl)-L-lysine. N6-(L-1,3-Dicarboxypropyl)-L-lysine + NADP+ + H2O <=> L-Lysine + 2-Oxoglutarate + NADPH + H+ (R00716, EC 1.5.1.8). Catalysed by alpha-aminoadipic semialdehyde synthase: LKRSDH (136849009).
Step 2: N6-(L-1,3-Dicarboxypropyl)-L-lysine <=> L-2-Aminoadipate 6-semialdehyde. N6-(L-1,3-Dicarboxypropyl)-L-lysine + NAD+ + H2O <=> L-Glutamate + L-2-Aminoadipate 6-semialdehyde + NADH + H+ (R02313, EC 1.5.1.9). Catalysed by alpha-aminoadipic semialdehyde synthase: LKRSDH.
Step 3: L-2-Aminoadipate 6-semialdehyde <=> L-2-Aminoadipate. L-2-Aminoadipate 6-semialdehyde + NAD+ + H2O <=> L-2-Aminoadipate + NADH + H+ (R03102, EC 1.2.1.31). Catalysed by aldehyde dehydrogenase family 7 member A1: Aldh7A1 (136830293). Alternatively: L-2-Aminoadipate 6-semialdehyde + NADP+ + H2O <=> L-2-Aminoadipate + NADPH + H+ (R03103, EC 1.2.1.31). Catalysed by aldehyde dehydrogenase family 7 member A1: Aldh7A1.
Step 4: L-2-Aminoadipate <=> 2-Oxoadipate. L-2-Aminoadipate + 2-Oxoglutarate <=> 2-Oxoadipate + L-Glutamate (R01939, EC 2.6.1.39). Catalysed by kynurenine/2-aminoadipate aminotransferase: 136831256, 136842905, 136847075, 136847192, 136848132.
Step 5: 2-Oxoadipate + Enzyme N6-(lipoyl)lysine => [Dihydrolipoyllysine-residue succinyltransferase] S-glutaryldihydrolipoyllysine. 2-Oxoadipate + Enzyme N6-(lipoyl)lysine <=> [Dihydrolipoyllysine-residue succinyltransferase] S-glutaryldihydrolipoyllysine + CO2 (R01940, EC 1.2.4.-). Catalysed by 2-oxoadipate dehydrogenase E1 component: 136833663. Alternatively: 2-Oxoadipate + Thiamin diphosphate <=> 4-Carboxy-1-hydroxybutyryl-ThPP + CO2 (R13166, EC 1.2.4.-). Catalysed by 2-oxoadipate dehydrogenase E1 component: 136833663. Then: 4-Carboxy-1-hydroxybutyryl-ThPP + Enzyme N6-(lipoyl)lysine <=> [Dihydrolipoyllysine-residue succinyltransferase] S-glutaryldihydrolipoyllysine + Thiamin diphosphate (R13167, EC 1.2.4.-). Catalysed by 2-oxoadipate dehydrogenase E1 component: 136833663.
Step 6: [Dihydrolipoyllysine-residue succinyltransferase] S-glutaryldihydrolipoyllysine => Glutaryl-CoA. Glutaryl-CoA + Enzyme N6-(dihydrolipoyl)lysine <=> CoA + [Dihydrolipoyllysine-residue succinyltransferase] S-glutaryldihydrolipoyllysine (R02571, EC 2.3.1.61). Catalysed by 2-oxoglutarate dehydrogenase E2 component (dihydrolipoamide succinyltransferase): 136849194.
* Alternative to steps 5-6: 2-Oxoadipate <=> Glutaryl-CoA. 2-Oxoadipate + CoA + NAD+ <=> Glutaryl-CoA + CO2 + NADH + H+ (R01933, EC 1.2.1.-). Catalysed by dihydrolipoyl dehydrogenase: 136847264; 2-oxoglutarate dehydrogenase E2 component (dihydrolipoamide succinyltransferase): 136849194; 2-oxoadipate dehydrogenase E1 component: 136833663.
Step 7: New starting compound: Enzyme N6-(dihydrolipoyl)lysine <=> Enzyme N6-(lipoyl)lysine. Reaction R07618 (136847264), as in step 6 of module M00009.
Step 8: From the product of step 6: Glutaryl-CoA <=> Crotonoyl-CoA. Glutaryl-CoA + Electron-transferring flavoprotein <=> Crotonoyl-CoA + Reduced electron-transferring flavoprotein + CO2 (R02488, EC 1.3.8.6). Catalysed by glutaryl-CoA dehydrogenase: 136829386.
Step 9: Crotonoyl-CoA <=> (S)-3-Hydroxybutanoyl-CoA. Reaction R03026 (136841846, 136840237), as in step 26 of module M00087.
Step 10: (S)-3-Hydroxybutanoyl-CoA <=> Acetoacetyl-CoA. Reaction R01975 (136826598), as in step 27 of module M00087.

Methionine salvage pathway (module M00034, complete in this genome):
Step 1: L-Methionine <=> S-Adenosyl-L-methionine. Orthophosphate + Diphosphate + S-Adenosyl-L-methionine <=> ATP + L-Methionine + H2O (R00177, EC 2.5.1.6). Catalysed by S-adenosylmethionine synthetase: Sam-S (136831482), 136832098.
Step 2: S-Adenosyl-L-methionine <=> S-Adenosylmethioninamine. S-Adenosyl-L-methionine + H+ <=> S-Adenosylmethioninamine + CO2 (R00178, EC 4.1.1.50). Catalysed by S-adenosylmethionine decarboxylase: SamDC (136841533).
Step 3: S-Adenosylmethioninamine <=> 5'-Methylthioadenosine. S-Adenosylmethioninamine + Putrescine <=> 5'-Methylthioadenosine + Spermidine (R01920, EC 2.5.1.16). Catalysed by spermidine synthase: SpdS (136831542).
Step 4: 5'-Methylthioadenosine <=> 5-Methylthio-D-ribose. Reaction R01401.
Step 5: 5-Methylthio-D-ribose <=> S-Methyl-5-thio-D-ribose 1-phosphate. Reaction R04143.
* Alternative to steps 4-5: 5'-Methylthioadenosine <=> S-Methyl-5-thio-D-ribose 1-phosphate. 5'-Methylthioadenosine + Orthophosphate <=> Adenine + S-Methyl-5-thio-D-ribose 1-phosphate (R01402, EC 2.4.2.28). Catalysed by 5'-methylthioadenosine phosphorylase: Mtap (136830669).
Step 6: S-Methyl-5-thio-D-ribose 1-phosphate <=> S-Methyl-5-thio-D-ribulose 1-phosphate (R04420, EC 5.3.1.23). Catalysed by methylthioribose-1-phosphate isomerase: 136853858.
Step 7: S-Methyl-5-thio-D-ribulose 1-phosphate <=> 2,3-Diketo-5-methylthiopentyl-1-phosphate. S-Methyl-5-thio-D-ribulose 1-phosphate <=> 2,3-Diketo-5-methylthiopentyl-1-phosphate + H2O (R07392, EC 4.2.1.109). Catalysed by methylthioribulose-1-phosphate dehydratase: 136850241.
Step 8: 2,3-Diketo-5-methylthiopentyl-1-phosphate <=> 2-Hydroxy-3-keto-5-methylthiopentenyl-1-phosphate. Reaction R07393.
Step 9: 2-Hydroxy-3-keto-5-methylthiopentenyl-1-phosphate <=> 1,2-Dihydroxy-5-(methylthio)pent-1-en-3-one. Reaction R07394.
* Alternative to steps 8-9: 2,3-Diketo-5-methylthiopentyl-1-phosphate <=> 1,2-Dihydroxy-5-(methylthio)pent-1-en-3-one. 2,3-Diketo-5-methylthiopentyl-1-phosphate + H2O <=> 1,2-Dihydroxy-5-(methylthio)pent-1-en-3-one + Orthophosphate (R07395, EC 3.1.3.77). Catalysed by enolase-phosphatase E1: Enoph (136842951).
Step 10: 1,2-Dihydroxy-5-(methylthio)pent-1-en-3-one <=> 4-Methylthio-2-oxobutanoic acid. 1,2-Dihydroxy-5-(methylthio)pent-1-en-3-one + Oxygen <=> 4-Methylthio-2-oxobutanoic acid + Formate (R07364, EC 1.13.11.54). Catalysed by 1,2-dihydroxy-3-keto-5-methylthiopentene dioxygenase: Adi1 (136855907).
Step 11: 4-Methylthio-2-oxobutanoic acid <=> L-Methionine. 4-Methylthio-2-oxobutanoic acid + L-Glutamate <=> L-Methionine + 2-Oxoglutarate (R07396, EC 2.6.1.5). Catalysed by tyrosine aminotransferase: 136849126.

Leucine degradation, leucine => acetoacetate + acetyl-CoA (module M00036, complete in this genome):
Step 1: L-Leucine <=> 4-Methyl-2-oxopentanoate. L-Leucine + 2-Oxoglutarate <=> 4-Methyl-2-oxopentanoate + L-Glutamate (R01090, EC 2.6.1.42). Catalysed by branched-chain amino acid aminotransferase: Bcat (136833314).
Step 2: 4-Methyl-2-oxopentanoate + Enzyme N6-(lipoyl)lysine => [Dihydrolipoyllysine-residue (2-methylpropanoyl)transferase] S-(3-methylbutanoyl)dihydrolipoyllysine. 4-Methyl-2-oxopentanoate + Thiamin diphosphate <=> 3-Methyl-1-hydroxybutyl-ThPP + CO2 (R07601, EC 1.2.4.4). Catalysed by 2-oxoisovalerate dehydrogenase E1 component subunit alpha: BckdhA (136852361); 2-oxoisovalerate dehydrogenase E1 component subunit beta: BckdhB (136833735). Then: 3-Methyl-1-hydroxybutyl-ThPP + Enzyme N6-(lipoyl)lysine <=> [Dihydrolipoyllysine-residue (2-methylpropanoyl)transferase] S-(3-methylbutanoyl)dihydrolipoyllysine + Thiamin diphosphate (R07602, EC 1.2.4.4). Catalysed by 2-oxoisovalerate dehydrogenase E1 component subunit alpha: BckdhA; 2-oxoisovalerate dehydrogenase E1 component subunit beta: BckdhB.
Step 3: [Dihydrolipoyllysine-residue (2-methylpropanoyl)transferase] S-(3-methylbutanoyl)dihydrolipoyllysine <=> 3-Methylbutanoyl-CoA + Enzyme N6-(dihydrolipoyl)lysine. 3-Methylbutanoyl-CoA + Enzyme N6-(dihydrolipoyl)lysine <=> CoA + [Dihydrolipoyllysine-residue (2-methylpropanoyl)transferase] S-(3-methylbutanoyl)dihydrolipoyllysine (R04097, EC 2.3.1.168). Catalysed by 2-oxoisovalerate dehydrogenase E2 component (dihydrolipoyl transacylase): Dbct (136849891).
Step 4: Enzyme N6-(dihydrolipoyl)lysine <=> Enzyme N6-(lipoyl)lysine. Reaction R07618 (136847264), as in step 6 of module M00009.
Step 5: From the product of step 3: 3-Methylbutanoyl-CoA <=> 3-Methylcrotonyl-CoA. 3-Methylbutanoyl-CoA + FAD <=> 3-Methylcrotonyl-CoA + FADH2 (R04095, EC 1.3.8.4, 1.3.8.7). Catalysed by acyl-CoA dehydrogenase: Mcad; isovaleryl-CoA dehydrogenase: 136828754.
Step 6: 3-Methylcrotonyl-CoA <=> 3-Methylglutaconyl-CoA. ATP + 3-Methylcrotonyl-CoA + HCO3- <=> ADP + Orthophosphate + 3-Methylglutaconyl-CoA (R04138, EC 6.4.1.4). Catalysed by 3-methylcrotonyl-CoA carboxylase alpha subunit: 136855019; 3-methylcrotonyl-CoA carboxylase beta subunit: 136829742, Mccc2 (136850802).
Step 7: 3-Methylglutaconyl-CoA <=> (S)-3-Hydroxy-3-methylglutaryl-CoA. (S)-3-Hydroxy-3-methylglutaryl-CoA <=> 3-Methylglutaconyl-CoA + H2O (R02085, EC 4.2.1.18). Catalysed by methylglutaconyl-CoA hydratase: 136854590.
Step 8: (S)-3-Hydroxy-3-methylglutaryl-CoA <=> Acetoacetate. (S)-3-Hydroxy-3-methylglutaryl-CoA <=> Acetyl-CoA + Acetoacetate (R01360, EC 4.1.3.4). Catalysed by hydroxymethylglutaryl-CoA lyase: Hmgcl (136856431).

Gluconeogenesis, oxaloacetate => fructose-6P (module M00003, complete in this genome):
Step 1: Oxaloacetate <=> Phosphoenolpyruvate. GTP + Oxaloacetate <=> GDP + Phosphoenolpyruvate + CO2 (R00431, EC 4.1.1.32). Catalysed by phosphoenolpyruvate carboxykinase (GTP): 136830166, 136830169, 136830170, 136830173, 136832588. Alternatively: ITP + Oxaloacetate <=> IDP + Phosphoenolpyruvate + CO2 (R00726, EC 4.1.1.32). Catalysed by phosphoenolpyruvate carboxykinase (GTP): 136830166, 136830169, 136830170, 136830173, 136832588.
Step 2: Phosphoenolpyruvate <=> 2-Phospho-D-glycerate. Reaction R00658 (Eno), as in step 9 of module M00001.
Step 3: 2-Phospho-D-glycerate <=> 3-Phospho-D-glycerate. Reaction R01518 (Pglym78), as in step 8 of module M00001.
Step 4: 3-Phospho-D-glycerate <=> 3-Phospho-D-glyceroyl phosphate. Reaction R01512 (Pgk), as in step 7 of module M00001.
Step 5: 3-Phospho-D-glyceroyl phosphate <=> D-Glyceraldehyde 3-phosphate. Reaction R01061 (136851725), as in step 6 of module M00001.
Step 6: D-Glyceraldehyde 3-phosphate <=> Glycerone phosphate. Reaction R01015 (136832817, 136832818, 136835591, 136840066), as in step 5 of module M00001.
Step 7: Glycerone phosphate + D-Glyceraldehyde 3-phosphate <=> D-Fructose 1,6-bisphosphate. Reaction R01068 (136852567, 136853393, 136853401), as in step 4 of module M00001.
Step 8: D-Fructose 1,6-bisphosphate <=> D-Fructose 6-phosphate. D-Fructose 1,6-bisphosphate + H2O <=> D-Fructose 6-phosphate + Orthophosphate (R00762, EC 3.1.3.11). Catalysed by fructose-1,6-bisphosphatase I: fbp (136839245), 136851284.

Glucuronate pathway (uronate pathway) (module M00014, complete in this genome):
Step 1: UDP-glucose <=> UDP-glucuronate. UDP-glucose + H2O + 2 NAD+ <=> UDP-glucuronate + 2 NADH + 2 H+ (R00286, EC 1.1.1.22). Catalysed by UDPglucose 6-dehydrogenase: sgl (136826230).
Step 2: UDP-glucuronate <=> beta-D-Glucuronoside. UDP-glucuronate + ROH <=> UDP + beta-D-Glucuronoside (R01383, EC 2.4.1.17). Catalysed by glucuronosyltransferase: 136826118, 136826119, 136838136.
Step 3: beta-D-Glucuronoside <=> D-Glucuronate. H2O + beta-D-Glucuronoside <=> D-Glucuronate + Alcohol (R01478, EC 3.2.1.31). Catalysed by beta-glucuronidase: 136825525, 136852937.
Step 4: D-Glucuronate <=> L-Gulonate. L-Gulonate + NADP+ <=> D-Glucuronate + NADPH + H+ (R01481, EC 1.1.1.2). Catalysed by alcohol dehydrogenase (NADP+): 136852399, 136852400, 136852407.
Step 5: L-Gulonate <=> 3-Dehydro-L-gulonate. L-Gulonate + NAD+ <=> 3-Dehydro-L-gulonate + NADH + H+ (R02640, EC 1.1.1.45). Catalysed by L-gulonate 3-dehydrogenase: Had1 (136841717).
Step 6: 3-Dehydro-L-gulonate <=> L-Xylulose. 3-Dehydro-L-gulonate <=> L-Xylulose + CO2 (R01905, EC 4.1.1.34). Catalysed by dehydro-L-gulonate decarboxylase: 136844357.
Step 7: L-Xylulose <=> Xylitol. Xylitol + NADP+ <=> L-Xylulose + NADPH + H+ (R01904, EC 1.1.1.10). Catalysed by L-xylulose reductase: 136835864.
Step 8: Xylitol <=> D-Xylulose. Xylitol + NAD+ <=> D-Xylulose + NADH + H+ (R01896, EC 1.1.1.14). Catalysed by L-iditol 2-dehydrogenase: 136844926, 136844927, 136845072, 136845076.
Step 9: D-Xylulose <=> D-Xylulose 5-phosphate. ATP + D-Xylulose <=> ADP + D-Xylulose 5-phosphate (R01639, EC 2.7.1.17). Catalysed by xylulokinase: 136831553.

Adenine ribonucleotide degradation, AMP => Urate (module M00958, complete in this genome):
Step 1: AMP <=> IMP. AMP + H2O <=> IMP + Ammonia (R00181, EC 3.5.4.6). Catalysed by AMP deaminase: AMPdeam (136848066).
Step 2: IMP <=> Inosine. IMP + H2O <=> Inosine + Orthophosphate (R01126, EC 3.1.3.5). Catalysed by 5'-nucleotidase: Nt5b (136830856), 136845931; 5'-nucleotidase: 136845880.
Step 3: From the substrate of step 1: AMP <=> Adenosine. AMP + H2O <=> Adenosine + Orthophosphate (R00183, EC 3.1.3.5). Catalysed by 5'-nucleotidase: Nt5b, 136845931; 5'-nucleotidase: 136845880.
Step 4: Adenosine <=> Inosine. Adenosine + H2O <=> Inosine + Ammonia (R01560, EC 3.5.4.4). Catalysed by adenosine deaminase: 136827029; adenosine deaminase CECR1: 136834729.
Step 5: Inosine <=> Hypoxanthine. Inosine + Orthophosphate <=> Hypoxanthine + alpha-D-Ribose 1-phosphate (R01863, EC 2.4.2.1). Catalysed by purine-nucleoside phosphorylase: 136836960.
Step 6: Hypoxanthine <=> Xanthine. Hypoxanthine + NAD+ + H2O <=> Xanthine + NADH + H+ (R01768, EC 1.17.1.4). Catalysed by xanthine dehydrogenase/oxidase: 136826853, 136833703, 136838442, ry (136838590), 136847806, 136849166, 136849256. Alternatively: Hypoxanthine + Oxygen + H2O <=> Xanthine + Hydrogen peroxide (R01769, EC 1.17.3.2). Catalysed by xanthine dehydrogenase/oxidase: 136826853, 136833703, 136838442, ry, 136847806, 136849166, 136849256.
Step 7: Xanthine <=> Urate. Xanthine + NAD+ + H2O <=> Urate + NADH + H+ (R02103, EC 1.17.1.4). Catalysed by xanthine dehydrogenase/oxidase: 136826853, 136833703, 136838442, ry, 136847806, 136849166, 136849256. Alternatively: Xanthine + H2O + Oxygen <=> Urate + Hydrogen peroxide (R02107, EC 1.17.3.2). Catalysed by xanthine dehydrogenase/oxidase: 136826853, 136833703, 136838442, ry, 136847806, 136849166, 136849256.

Deoxyribonucleotide biosynthesis, ADP/GDP/CDP/UDP => dATP/dGTP/dCTP/dUTP (module M00053, complete in this genome):
Step 1: ADP <=> dADP. dADP + Thioredoxin disulfide + H2O <=> Thioredoxin + ADP (R02017, EC 1.17.4.1). Catalysed by ribonucleoside-diphosphate reductase subunit M1: RnrL (136844465); ribonucleoside-diphosphate reductase subunit M2: RnrS (136849331).
Step 2: dADP <=> dATP. ATP + dADP <=> ADP + dATP (R01137, EC 2.7.4.6). Catalysed by nucleoside-diphosphate kinase: nmdyn-D7 (136836738).
Step 3: New starting compound: GDP <=> dGDP. dGDP + Thioredoxin disulfide + H2O <=> GDP + Thioredoxin (R02019, EC 1.17.4.1). Catalysed by ribonucleoside-diphosphate reductase subunit M1: RnrL; ribonucleoside-diphosphate reductase subunit M2: RnrS.
Step 4: dGDP <=> dGTP. ATP + dGDP <=> ADP + dGTP (R01857, EC 2.7.4.6). Catalysed by nucleoside-diphosphate kinase: nmdyn-D7.
Step 5: New starting compound: CDP <=> dCDP. dCDP + Thioredoxin disulfide + H2O <=> Thioredoxin + CDP (R02024, EC 1.17.4.1). Catalysed by ribonucleoside-diphosphate reductase subunit M1: RnrL; ribonucleoside-diphosphate reductase subunit M2: RnrS.
Step 6: dCDP <=> dCTP. ATP + dCDP <=> ADP + dCTP (R02326, EC 2.7.4.6). Catalysed by nucleoside-diphosphate kinase: nmdyn-D7.
Step 7: New starting compound: UDP <=> dUDP. dUDP + Thioredoxin disulfide + H2O <=> Thioredoxin + UDP (R02018, EC 1.17.4.1). Catalysed by ribonucleoside-diphosphate reductase subunit M1: RnrL; ribonucleoside-diphosphate reductase subunit M2: RnrS.
Step 8: dUDP <=> dUTP. ATP + dUDP <=> ADP + dUTP (R02331, EC 2.7.4.6). Catalysed by nucleoside-diphosphate kinase: nmdyn-D7.

Heparan sulfate degradation (module M00078, complete in this genome):
Step 1: Heparan sulfate <=> (GlcA)2 (GlcN)1 (GlcNAc)1 (LIdoA)1 (S)4. Heparan sulfate + H2O <=> Heparan sulfate + G13034 (R07811, EC 3.2.1.166). Catalysed by heparanase: 136847040, 136848560, 136848561.
Step 2: (GlcA)2 (GlcN)1 (GlcNAc)1 (LIdoA)1 (S)4 <=> (GlcA)2 (GlcN)1 (GlcNAc)1 (LIdoA)1 (S)3. G13034 + H2O <=> G13035 + Sulfate (R07812, EC 3.1.6.13). Catalysed by iduronate 2-sulfatase: Ids (136840218).
Step 3: (GlcA)2 (GlcN)1 (GlcNAc)1 (LIdoA)1 (S)3 <=> (GlcA)2 (GlcN)1 (GlcNAc)1 (S)3. G13035 + H2O <=> G13036 + L-Iduronic acid (R07813, EC 3.2.1.76). Catalysed by L-iduronidase: Idua (136847470).
Step 4: (GlcA)2 (GlcN)1 (GlcNAc)1 (S)3 <=> (GlcA)2 (GlcN)1 (GlcNAc)1 (S)2. G13036 + H2O <=> G13037 + Sulfate (R07814, EC 3.10.1.1). Catalysed by N-sulfoglucosamine sulfohydrolase: 136826719, 136826720.
Step 5: (GlcA)2 (GlcN)1 (GlcNAc)1 (S)2 <=> (GlcA)2 (GlcNAc)2 (S)2. Acetyl-CoA + G13037 <=> CoA + G13038 (R07815, EC 2.3.1.78). Catalysed by heparan-alpha-glucosaminide N-acetyltransferase: Hgsnat (136826547), 136851812.
Step 6: (GlcA)2 (GlcNAc)2 (S)2 <=> (GlcA)2 (GlcNAc)1 (S)2. G13038 + H2O <=> G13039 + N-Acetyl-D-glucosamine (R07816, EC 3.2.1.50). Catalysed by alpha-N-acetylglucosaminidase: 136834106, 136835323.
Step 7: (GlcA)2 (GlcNAc)1 (S)2 <=> (GlcA)2 (GlcNAc)1 (S)1. Reaction R07817.
Step 8: (GlcA)2 (GlcNAc)1 (S)1 <=> (GlcA)1 (GlcNAc)1 (S)1. G13040 + H2O <=> G09660 + D-Glucuronate (R07818, EC 3.2.1.31). Catalysed by beta-glucuronidase: 136825525, 136852937.
Step 9: (GlcA)1 (GlcNAc)1 (S)1 <=> (GlcA)1 (GlcNAc)1. G09660 + H2O <=> G02632 + Sulfate (R07819, EC 3.1.6.14). Catalysed by N-acetylglucosamine-6-sulfatase: 136838841.

beta-Oxidation, peroxisome, VLCFA (module M00861, complete in this genome):
Step 1: (6Z,9Z,12Z,15Z,18Z,21Z)-Tetracosahexaenoyl-CoA => (2E,6Z,9Z,12Z,15Z,18Z,21Z)-Tetracosaheptaenoyl-CoA. (6Z,9Z,12Z,15Z,18Z,21Z)-Tetracosahexaenoyl-CoA + Oxygen <=> (2E,6Z,9Z,12Z,15Z,18Z,21Z)-Tetracosaheptaenoyl-CoA + Hydrogen peroxide (R07934, EC 1.3.3.6). Catalysed by acyl-CoA oxidase: 136830219, 136830220, 136846470, 136852206, 136852575.
Step 2: (2E,6Z,9Z,12Z,15Z,18Z,21Z)-Tetracosaheptaenoyl-CoA => (3R,6Z,9Z,12Z,15Z,18Z,21Z)-3-Hydroxytetracosahexaenoyl-CoA. (3R,6Z,9Z,12Z,15Z,18Z,21Z)-3-Hydroxytetracosahexaenoyl-CoA <=> (2E,6Z,9Z,12Z,15Z,18Z,21Z)-Tetracosaheptaenoyl-CoA + H2O (R07935, EC 4.2.1.119). Catalysed by (3R)-3-hydroxyacyl-CoA dehydrogenase / 3a,7a,12a-trihydroxy-5b-cholest-24-enoyl-CoA hydratase / enoyl-CoA hydratase 2: Mfe2 (136829550).
Step 3: (3R,6Z,9Z,12Z,15Z,18Z,21Z)-3-Hydroxytetracosahexaenoyl-CoA => (6Z,9Z,12Z,15Z,18Z,21Z)-3-Oxotetracosahexaenoyl-CoA. (3R,6Z,9Z,12Z,15Z,18Z,21Z)-3-Hydroxytetracosahexaenoyl-CoA + NAD+ <=> (6Z,9Z,12Z,15Z,18Z,21Z)-3-Oxotetracosahexaenoyl-CoA + NADH + H+ (R07936, EC 1.1.1.-). Catalysed by (3R)-3-hydroxyacyl-CoA dehydrogenase / 3a,7a,12a-trihydroxy-5b-cholest-24-enoyl-CoA hydratase / enoyl-CoA hydratase 2: Mfe2.
Step 4: (6Z,9Z,12Z,15Z,18Z,21Z)-3-Oxotetracosahexaenoyl-CoA => (4Z,7Z,10Z,13Z,16Z,19Z)-Docosahexaenoyl-CoA. (4Z,7Z,10Z,13Z,16Z,19Z)-Docosahexaenoyl-CoA + Acetyl-CoA <=> CoA + (6Z,9Z,12Z,15Z,18Z,21Z)-3-Oxotetracosahexaenoyl-CoA (R07937, EC 2.3.1.176). Catalysed by sterol carrier protein 2: 136852318.
Step 5: New starting compound: (6Z,9Z,12Z,15Z,18Z)-Tetracosapentaenoyl-CoA => (2E,6Z,9Z,12Z,15Z,18Z)-Tetracosahexaenoyl-CoA. (6Z,9Z,12Z,15Z,18Z)-Tetracosapentaenoyl-CoA + Oxygen <=> (2E,6Z,9Z,12Z,15Z,18Z)-Tetracosahexaenoyl-CoA + Hydrogen peroxide (R07950, EC 1.3.3.6). Catalysed by acyl-CoA oxidase: 136830219, 136830220, 136846470, 136852206, 136852575.
Step 6: (2E,6Z,9Z,12Z,15Z,18Z)-Tetracosahexaenoyl-CoA => (3R,6Z,9Z,12Z,15Z,18Z)-3-Hydroxytetracosapentaenoyl-CoA. (3R,6Z,9Z,12Z,15Z,18Z)-3-Hydroxytetracosapentaenoyl-CoA <=> (2E,6Z,9Z,12Z,15Z,18Z)-Tetracosahexaenoyl-CoA + H2O (R07951, EC 4.2.1.119). Catalysed by (3R)-3-hydroxyacyl-CoA dehydrogenase / 3a,7a,12a-trihydroxy-5b-cholest-24-enoyl-CoA hydratase / enoyl-CoA hydratase 2: Mfe2.
Step 7: (3R,6Z,9Z,12Z,15Z,18Z)-3-Hydroxytetracosapentaenoyl-CoA => (6Z,9Z,12Z,15Z,18Z)-3-Oxotetracosapentaenoyl-CoA. (3R,6Z,9Z,12Z,15Z,18Z)-3-Hydroxytetracosapentaenoyl-CoA + NAD+ <=> (6Z,9Z,12Z,15Z,18Z)-3-Oxotetracosapentaenoyl-CoA + NADH + H+ (R07952, EC 1.1.1.-). Catalysed by (3R)-3-hydroxyacyl-CoA dehydrogenase / 3a,7a,12a-trihydroxy-5b-cholest-24-enoyl-CoA hydratase / enoyl-CoA hydratase 2: Mfe2.
Step 8: (6Z,9Z,12Z,15Z,18Z)-3-Oxotetracosapentaenoyl-CoA => (4Z,7Z,10Z,13Z,16Z)-Docosapentaenoyl-CoA. (4Z,7Z,10Z,13Z,16Z)-Docosapentaenoyl-CoA + Acetyl-CoA <=> CoA + (6Z,9Z,12Z,15Z,18Z)-3-Oxotetracosapentaenoyl-CoA (R07953, EC 2.3.1.176). Catalysed by sterol carrier protein 2: 136852318.

Heme biosynthesis, animals and fungi, glycine => heme (module M00868, complete in this genome):
Step 1: Glycine <=> 5-Aminolevulinate. Succinyl-CoA + Glycine <=> 5-Aminolevulinate + CoA + CO2 (R00830, EC 2.3.1.37). Catalysed by 5-aminolevulinate synthase: Alas (136856369).
Step 2: 5-Aminolevulinate <=> Porphobilinogen. 2 5-Aminolevulinate <=> Porphobilinogen + 2 H2O (R00036, EC 4.2.1.24). Catalysed by porphobilinogen synthase: Pbgs (136830631).
Step 3: Porphobilinogen <=> Hydroxymethylbilane. 4 Porphobilinogen + H2O <=> Hydroxymethylbilane + 4 Ammonia (R00084, EC 2.5.1.61). Catalysed by hydroxymethylbilane synthase: l(3)02640 (136834293).
Step 4: Hydroxymethylbilane <=> Uroporphyrinogen III. Hydroxymethylbilane <=> Uroporphyrinogen III + H2O (R03165, EC 4.2.1.75). Catalysed by uroporphyrinogen-III synthase: 136855530.
Step 5: Uroporphyrinogen III <=> Coproporphyrinogen III. Uroporphyrinogen III <=> Coproporphyrinogen III + 4 CO2 (R03197, EC 4.1.1.37). Catalysed by uroporphyrinogen decarboxylase: Urod (136854126).
Step 6: Coproporphyrinogen III <=> Protoporphyrinogen IX. Coproporphyrinogen III + Oxygen <=> Protoporphyrinogen IX + 2 CO2 + 2 H2O (R03220, EC 1.3.3.3). Catalysed by coproporphyrinogen III oxidase: Coprox (136833171).
Step 7: Protoporphyrinogen IX <=> Protoporphyrin. Protoporphyrinogen IX + 3 Oxygen <=> Protoporphyrin + 3 Hydrogen peroxide (R03222, EC 1.3.3.4). Catalysed by protoporphyrinogen/coproporphyrinogen III oxidase: Ppox (136852844).
Step 8: Protoporphyrin <=> Heme. Protoporphyrin + Fe2+ <=> Heme + 2 H+ (R00310, EC 4.98.1.1). Catalysed by protoporphyrin/coproporphyrin ferrochelatase: FeCH (136854897).

Ubiquinone biosynthesis, eukaryotes, 4-hydroxybenzoate + polyprenyl-PP => ubiquinone (module M00128, complete in this genome):
Step 1: 4-Hydroxybenzoate + all-trans-Polyprenyl diphosphate <=> 4-Hydroxy-3-polyprenylbenzoate. all-trans-Polyprenyl diphosphate + 4-Hydroxybenzoate <=> 4-Hydroxy-3-polyprenylbenzoate + Diphosphate (R05000, EC 2.5.1.39). Catalysed by 4-hydroxybenzoate polyprenyltransferase: Coq2 (136834822).
Step 2: 4-Hydroxy-3-polyprenylbenzoate <=> 3,4-Dihydroxy-5-polyprenylbenzoate. 4-Hydroxy-3-polyprenylbenzoate + 2 Reduced [2Fe-2S] ferredoxin + Oxygen + 2 H+ <=> 3,4-Dihydroxy-5-polyprenylbenzoate + 2 Oxidized [2Fe-2S] ferredoxin + H2O (R08770, EC 1.14.15.45). Catalysed by 4-hydroxy-3-polyprenylbenzoate 5-hydroxylase / 2-methoxy-6-polyprenylphenol 4-hydroxylase: Coq6 (136836052).
Step 3: 3,4-Dihydroxy-5-polyprenylbenzoate <=> 3-Methoxy-4-hydroxy-5-polyprenylbenzoate. 3,4-Dihydroxy-5-polyprenylbenzoate + S-Adenosyl-L-methionine <=> 3-Methoxy-4-hydroxy-5-polyprenylbenzoate + S-Adenosyl-L-homocysteine (R08771, EC 2.1.1.114). Catalysed by polyprenyldihydroxybenzoate methyltransferase / 3-demethylubiquinol 3-O-methyltransferase: Coq3 (136853470).
Step 4: 3-Methoxy-4-hydroxy-5-polyprenylbenzoate <=> 2-Polyprenyl-6-methoxyphenol. 3-Methoxy-4-hydroxy-5-polyprenylbenzoate <=> 2-Polyprenyl-6-methoxyphenol + CO2 (R08772, EC 4.1.1.130). Catalysed by 4-hydroxy-3-methoxy-5-polyprenylbenzoate decarboxylase: Coq4 (136826705).
Step 5: 2-Polyprenyl-6-methoxyphenol <=> 2-Methoxy-6-all-trans-polyprenyl-1,4-benzoquinol. 2-Polyprenyl-6-methoxyphenol + 2 Reduced [2Fe-2S] ferredoxin + Oxygen + 2 H+ <=> 2-Methoxy-6-all-trans-polyprenyl-1,4-benzoquinol + 2 Oxidized [2Fe-2S] ferredoxin + H2O (R13426, EC 1.14.15.46). Catalysed by 4-hydroxy-3-polyprenylbenzoate 5-hydroxylase / 2-methoxy-6-polyprenylphenol 4-hydroxylase: Coq6.
Step 6: 2-Methoxy-6-all-trans-polyprenyl-1,4-benzoquinol <=> 5-Methoxy-2-methyl-3-(all-trans-polyprenyl)benzene-1,4-diol. S-Adenosyl-L-methionine + 2-Methoxy-6-all-trans-polyprenyl-1,4-benzoquinol <=> S-Adenosyl-L-homocysteine + 5-Methoxy-2-methyl-3-(all-trans-polyprenyl)benzene-1,4-diol (R09737, EC 2.1.1.201). Catalysed by 2-methoxy-6-polyprenyl-1,4-benzoquinol methylase: 136832077.
Step 7: 5-Methoxy-2-methyl-3-(all-trans-polyprenyl)benzene-1,4-diol => 2-Polyprenyl-3-methyl-6-methoxy-1,4-benzoquinone. Reaction R13456.
Step 8: 2-Polyprenyl-3-methyl-6-methoxy-1,4-benzoquinone <=> 2-Polyprenyl-3-methyl-5-hydroxy-6-methoxy-1,4-benzoquinone. 2-Polyprenyl-3-methyl-6-methoxy-1,4-benzoquinone + NADH + Oxygen <=> 2-Polyprenyl-3-methyl-5-hydroxy-6-methoxy-1,4-benzoquinone + NAD+ + H2O (R13408, EC 1.14.13.253). Catalysed by 3-demethoxyubiquinone 3-hydroxylase (NADH): Coq7 (136826304).
Step 9: 2-Polyprenyl-3-methyl-5-hydroxy-6-methoxy-1,4-benzoquinone <=> Ubiquinone. 2-Polyprenyl-3-methyl-5-hydroxy-6-methoxy-1,4-benzoquinone + S-Adenosyl-L-methionine <=> Ubiquinone + S-Adenosyl-L-homocysteine (R08781, EC 2.1.1.64). Catalysed by polyprenyldihydroxybenzoate methyltransferase / 3-demethylubiquinol 3-O-methyltransferase: Coq3.

Tryptophan metabolism, tryptophan => kynurenine => 2-aminomuconate (module M00038, complete in this genome):
Step 1: L-Tryptophan <=> L-Formylkynurenine. L-Tryptophan + Oxygen <=> L-Formylkynurenine (R00678, EC 1.13.11.11). Catalysed by tryptophan 2,3-dioxygenase: vermilion (136847157).
Step 2: L-Formylkynurenine <=> L-Kynurenine. L-Formylkynurenine + H2O <=> Formate + L-Kynurenine (R01959, EC 3.5.1.9). Catalysed by arylformamidase: KFase (136850854).
